Glutamate metabolism in Enterococcus faecalis ATCC 6055
Subsystem of AGORA2 Enterococcus faecalis ATCC 6055, a genome-scale metabolic model of Enterococcus faecalis ATCC 6055, version 2.01. It holds 9 reactions and 12 genes.

1. D-Glutamate hydro-lyase (cyclizing) (GLUHL)
   D-Glutamate <-> 5-Oxo-D-proline + Water  (cytosol)
   Genes: WP_010828795.1 or WOU_RS11520

2. glutamate racemase (GLUR), EC 5.1.1.3
   D-Glutamate <-> L-glutamate  (cytosol)
   Genes: 1169311.3.988.peg

3. L-Alanine Transaminase (ALATA_L), EC 2.6.1.2
   2-Oxoglutarate + L-alanine <-> L-glutamate + Pyruvate  (cytosol)
   Genes: 1169311.3.1170.peg

4. ATP:L-glutamate 1-phosphotransferase (G1PT)
   ATP + L-glutamate + proton <-> ADP + L-Glutamyl 1-phosphate  (cytosol)
   Genes: WOU_RS13260 or WP_002357094.1

5. Glutamine Synthetase (GLNS), EC 6.3.1.2
   ATP + L-glutamate + Ammonium -> ADP + L-glutamine + proton + hydrogenphosphate  (cytosol)
   Genes: 1169311.3.1835_18.peg

6. L-Glutamate:NADP+ oxidoreductase (transaminating) (GLUOX), EC 1.4.1.13
   2 L-glutamate + Nicotinamide adenine dinucleotide phosphate <-> 2-Oxoglutarate + L-glutamine + proton + Nicotinamide adenine dinucleotide phosphate - reduced  (cytosol)
   Genes: (WOU_RS15370 or WOU_RS15270) and unknown gene

7. glutamate dehydrogenase (NADP) (GLUDy), EC 1.4.1.4
   L-glutamate + Water + Nicotinamide adenine dinucleotide phosphate <-> 2-Oxoglutarate + proton + Nicotinamide adenine dinucleotide phosphate - reduced + Ammonium  (cytosol)
   Genes: 1169311.3.1278_8.peg

8. glutamate synthase (NADH2) (GLUSx), EC 1.4.1.13
   2-Oxoglutarate + L-glutamine + proton + Nicotinamide adenine dinucleotide - reduced -> 2 L-glutamate + Nicotinamide adenine dinucleotide  (cytosol)
   Genes: 1169311.3.2098_2.peg or 1169311.3.2119_2.peg

9. 1-pyrroline-5-carboxylate dehydrogenase (P5CD), EC 1.5.1.12
   1-Pyrroline-5-carboxylate + 2 Water + Nicotinamide adenine dinucleotide -> L-glutamate + proton + Nicotinamide adenine dinucleotide - reduced  (cytosol)

Genes: 1169311.3.1170.peg, WOU_RS13260, WP_002357094.1, 1169311.3.1835_18.peg, 1169311.3.1278_8.peg, WP_010828795.1, WOU_RS11520, WOU_RS15370, WOU_RS15270, 1169311.3.988.peg, 1169311.3.2098_2.peg, 1169311.3.2119_2.peg